Cardiolipin Biosynthesis CL(i-13:0/i-16:0/i-15:0/i-12:0) (SMP0058353, PW059278)

Organism: Homo sapiens
Category: Disease

Steps
1. NADH + Dihydroxyacetone phosphate + Hydrogen Ion => NAD + Glycerol 3-phosphate; enzyme: Glycerol-3-phosphate dehydrogenase [NAD(+)], cytoplasmic (GPD1)
2. Isotridecanoyl-CoA + Glycerol 3-phosphate => Coenzyme A + LPA(i-13:0/0:0); enzyme: Glycerol-3-phosphate acyltransferase 1, mitochondrial (GPAM)
3. LPA(i-13:0/0:0) + Isohexadecanoyl-CoA => Coenzyme A + PA(i-13:0/i-16:0); enzyme: 1-acyl-sn-glycerol-3-phosphate acyltransferase epsilon (AGPAT5)
4. PA(i-13:0/i-16:0) + Cytidine triphosphate => CDP-DG(i-13:0/i-16:0) + Pyrophosphate; enzyme: Phosphatidate cytidylyltransferase 2 (CDS2); EC 2.7.7.41
5. CDP-DG(i-13:0/i-16:0) + Glycerol 3-phosphate => Cytidine monophosphate + PGP(i-13:0/i-16:0); enzyme: CDP-diacylglycerol--glycerol-3-phosphate 3-phosphatidyltransferase, mitochondrial (PGS1); EC 2.7.8.5
6. Water + PGP(i-13:0/i-16:0) => PG(i-13:0/i-16:0) + Phosphate; enzyme: Phosphatidylglycerophosphatase and protein-tyrosine phosphatase 1 (PTPMT1)
7. PG(i-13:0/i-16:0) + CDP-DG(i-15:0/i-12:0) => Cytidine monophosphate + CL(i-13:0/i-16:0/i-15:0/i-12:0); enzyme: Cardiolipin synthase (CRLS1)

Linked pathways
Glycolysis via Dihydroxyacetone phosphate

Proteins
Phosphatidate cytidylyltransferase 2 (CDS2, O95674); Cardiolipin synthase (CRLS1, Q9UJA2); CDP-diacylglycerol--glycerol-3-phosphate 3-phosphatidyltransferase, mitochondrial (PGS1, Q32NB8); Glycerol-3-phosphate acyltransferase 1, mitochondrial (GPAM, Q9HCL2); Glycerol-3-phosphate dehydrogenase [NAD(+)], cytoplasmic (GPD1, P21695); Phosphatidylglycerophosphatase and protein-tyrosine phosphatase 1 (PTPMT1, Q8WUK0); 1-acyl-sn-glycerol-3-phosphate acyltransferase epsilon (AGPAT5, Q9NUQ2)

Metabolites
CDP-DG(i-13:0/i-16:0); CDP-DG(i-15:0/i-12:0); CL(i-13:0/i-16:0/i-15:0/i-12:0); Coenzyme A; Cytidine monophosphate; Cytidine triphosphate; Dihydroxyacetone phosphate; Glycerol 3-phosphate; Hydrogen Ion; Isohexadecanoyl-CoA; Isotridecanoyl-CoA; LPA(i-13:0/0:0); NAD; NADH; PA(i-13:0/i-16:0); PG(i-13:0/i-16:0); PGP(i-13:0/i-16:0); Phosphate; Pyrophosphate; Water

Summary
Cardiolipin (CL) is an important component of the inner mitochondrial membrane where it constitutes about 20% of the total lipid composition. It is essential for the optimal function of numerous enzymes that are involved in mitochondrial energy metabolism. (Wikipedia) Cardiolipin biosynthesis occurs mainly in the mitochondria, but there also exists an alternative synthesis route for CDP-diacylglycerol that takes place in the endoplasmic reticulum. This second route may supplement this pathway. All membrane-localized enzymes are coloured dark green in the image. First, dihydroxyacetone phosphate (or glycerone phosphate) from glycolysis is used by the cytosolic enzyme glycerol-3-phosphate dehydrogenase [NAD(+)] to synthesize sn-glycerol 3-phosphate. Second, the mitochondrial outer membrane enzyme glycerol-3-phosphate acyltransferase esterifies an acyl-group to the sn-1 position of sn-glycerol 3-phosphate to form 1-acyl-sn-glycerol 3-phosphate (lysophosphatidic acid or LPA). Third, the enzyme 1-acyl-sn-glycerol-3-phosphate acyltransferase converts LPA into phosphatidic acid (PA or 1,2-diacyl-sn-glycerol 3-phosphate) by esterifying an acyl-group to the sn-2 position of the glycerol backbone. PA is then transferred to the inner mitochondrial membrane to continue cardiolipin synthesis. Fourth, magnesium-dependent phosphatidate cytidylyltransferase catalyzes the conversion of PA into CDP-diacylglycerol. Fifth, CDP-diacylglycerol--glycerol-3-phosphate 3-phosphatidyltransferase synthesizes phosphatidylglycerophosphate (PGP). Sixth, phosphatidylglycerophosphatase and protein-tyrosine phosphatase dephosphorylates PGP to form phosphatidylglycerol (PG). Last, cardiolipin synthase catalyzes the synthesis of cardiolipin by transferring a phosphatidyl group from a second CDP-diacylglycerol to PG. It requires a divalent metal cation cofactor. Newly synthesized cardiolipins undergo remodeling, a process carried out by the enzyme tafazzin. A mutated tafazzin gene disrupts this post-synthetic remodeling and causes Barth syndrome (BTHS), an X-linked human disease (PMID: 16973164). BTHS patients seem to lack acyl specificity and consequently, many potential cardiolipin species can exist (PMID: 16226238).

References
PMID 16678169, PMID 21173190, PMID 22409430, PMID 18238778, PMID 16460752, PMID 24549054, PMID 7772607, PMID 14702039, PMID 17974005